Pyrimidine metabolism in an organism or community that the file does not name
Subsystem of NT5022 (franciscozorrilla/melanie_screen_GEMs), a genome-scale metabolic model of an organism or community that the file does not name. It holds 6 reactions and 1 gene.
The model file names no subsystems; reactions are grouped by the subsystem or pathway that their identifiers have in BiGG, VMH, KEGG or MetaCyc, so a group may be only a fragment of its pathway.

1. DCMP deaminase, EC 3.5.4.12
   DCMP + H+ + H2O ⇌ DUMP + Ammonium  (cytosol)

2. DCTP deaminase, EC 3.5.4.13
   CTP + H+ + H2O → Ammonium + UTP  (cytosol)
   Genes: NZ_CP028341_1_1740

3. Pyrimidine-nucleoside phosphorylase (cytosine), EC 2.4.2.2
   Cytosine + Alpha-D-Ribose 1-phosphate → Cytidine + Phosphate  (cytosol)

4. ITP:cytidine 5'-phosphotransferase, EC 2.7.1.48
   Cytidine + ITP → CMP + H+ + IDP  (cytosol)

5. Pyruvate kinase(5), EC 2.7.1.40
   H+ + IDP + Phosphoenolpyruvate → ITP + Pyruvate  (cytosol)

6. Uridine kinase (ITP:Uridine), EC 2.7.1.48
   ITP + Uridine → H+ + IDP + UMP  (cytosol)